# Biosynthesis of secondary metabolites - Vreelandella sp. SM1641 (part 1 of 3)
KEGG pathway vrs01110
Organism: Vreelandella sp. SM1641 (Prokaryotes > Bacteria > other Gammaproteobacteria > Vreelandella)
Projected from a reference pathway through KEGG orthologs, so not all of it need apply to this organism.
Class: Pathway map

Valine/isoleucine biosynthesis, pyruvate => valine / 2-oxobutanoate => isoleucine (module M00019, complete in this genome)
1) Pyruvate <=> (S)-2-Acetolactate. (S)-2-Acetolactate + CO2 <=> 2 Pyruvate (R00226, EC 2.2.1.6). Catalysed by acetolactate synthase I/II/III large subunit: V8F66_17465, V8F66_17955, V8F66_19695; acetolactate synthase I/III small subunit: ilvN (V8F66_17460).
2) (S)-2-Acetolactate <=> 3-Hydroxy-3-methyl-2-oxobutanoic acid (R05071, EC 1.1.1.86). Catalysed by ketol-acid reductoisomerase: ilvC (V8F66_05310).
3) 3-Hydroxy-3-methyl-2-oxobutanoic acid <=> (R)-2,3-Dihydroxy-3-methylbutanoate. (R)-2,3-Dihydroxy-3-methylbutanoate + NADP+ <=> 3-Hydroxy-3-methyl-2-oxobutanoic acid + NADPH + H+ (R04440, EC 1.1.1.86). Catalysed by ketol-acid reductoisomerase: ilvC.
- Alternative to steps 2-3: (S)-2-Acetolactate => (R)-2,3-Dihydroxy-3-methylbutanoate. (R)-2,3-Dihydroxy-3-methylbutanoate + NADP+ <=> (S)-2-Acetolactate + NADPH + H+ (R04439, EC 1.1.1.86). Catalysed by ketol-acid reductoisomerase: ilvC.
4) (R)-2,3-Dihydroxy-3-methylbutanoate <=> 3-Methyl-2-oxobutanoic acid. (R)-2,3-Dihydroxy-3-methylbutanoate <=> 3-Methyl-2-oxobutanoic acid + H2O (R04441, EC 4.2.1.9). Catalysed by dihydroxy-acid dehydratase: ilvD (V8F66_06695), ilvD (V8F66_13945).
5) 3-Methyl-2-oxobutanoic acid <=> L-Valine. L-Valine + 2-Oxoglutarate <=> 3-Methyl-2-oxobutanoic acid + L-Glutamate (R01214, EC 2.6.1.42). Catalysed by branched-chain amino acid aminotransferase: V8F66_01600, V8F66_02670, V8F66_03270.
6) New starting compound: 2-Oxobutanoate <=> (S)-2-Aceto-2-hydroxybutanoate. Pyruvate + 2-Oxobutanoate <=> (S)-2-Aceto-2-hydroxybutanoate + CO2 (R08648, EC 2.2.1.6). Catalysed by acetolactate synthase I/II/III large subunit: V8F66_17465, V8F66_17955, V8F66_19695; acetolactate synthase I/III small subunit: ilvN.
7) (S)-2-Aceto-2-hydroxybutanoate <=> (R)-3-Hydroxy-3-methyl-2-oxopentanoate (R05069, EC 1.1.1.86). Catalysed by ketol-acid reductoisomerase: ilvC.
8) (R)-3-Hydroxy-3-methyl-2-oxopentanoate <=> (R)-2,3-Dihydroxy-3-methylpentanoate. (R)-2,3-Dihydroxy-3-methylpentanoate + NADP+ <=> (R)-3-Hydroxy-3-methyl-2-oxopentanoate + NADPH + H+ (R05068, EC 1.1.1.86). Catalysed by ketol-acid reductoisomerase: ilvC.
9) (R)-2,3-Dihydroxy-3-methylpentanoate <=> (S)-3-Methyl-2-oxopentanoic acid. (R)-2,3-Dihydroxy-3-methylpentanoate <=> (S)-3-Methyl-2-oxopentanoic acid + H2O (R05070, EC 4.2.1.9). Catalysed by dihydroxy-acid dehydratase: ilvD.
10) (S)-3-Methyl-2-oxopentanoic acid <=> L-Isoleucine. L-Isoleucine + 2-Oxoglutarate <=> (S)-3-Methyl-2-oxopentanoic acid + L-Glutamate (R02199, EC 2.6.1.42). Catalysed by branched-chain amino acid aminotransferase: V8F66_01600, V8F66_02670, V8F66_03270.

Histidine biosynthesis, PRPP => histidine (module M00026, complete in this genome)
1) 5-Phospho-alpha-D-ribose 1-diphosphate <=> 1-(5-Phospho-D-ribosyl)-ATP. 1-(5-Phospho-D-ribosyl)-ATP + Diphosphate <=> ATP + 5-Phospho-alpha-D-ribose 1-diphosphate (R01071, EC 2.4.2.17). Catalysed by ATP phosphoribosyltransferase: hisG (V8F66_08315); ATP phosphoribosyltransferase regulatory subunit: V8F66_08100.
2) 1-(5-Phospho-D-ribosyl)-ATP <=> Phosphoribosyl-AMP. 1-(5-Phospho-D-ribosyl)-ATP + H2O <=> Phosphoribosyl-AMP + Diphosphate (R04035, EC 3.6.1.31). Catalysed by phosphoribosyl-ATP pyrophosphohydrolase: V8F66_16845.
3) Phosphoribosyl-AMP <=> 5-(5-Phospho-D-ribosylaminoformimino)-1-(5-phosphoribosyl)-imidazole-4-carboxamide. Phosphoribosyl-AMP + H2O <=> 5-(5-Phospho-D-ribosylaminoformimino)-1-(5-phosphoribosyl)-imidazole-4-carboxamide (R04037, EC 3.5.4.19). Catalysed by phosphoribosyl-AMP cyclohydrolase: hisI (V8F66_10805).
4) 5-(5-Phospho-D-ribosylaminoformimino)-1-(5-phosphoribosyl)-imidazole-4-carboxamide <=> N-(5'-Phospho-D-1'-ribulosylformimino)-5-amino-1-(5''-phospho-D-ribosyl)-4-imidazolecarboxamide (R04640, EC 5.3.1.16). Catalysed by phosphoribosylformimino-5-aminoimidazole carboxamide ribotide isomerase: hisA (V8F66_17265).
5) N-(5'-Phospho-D-1'-ribulosylformimino)-5-amino-1-(5''-phospho-D-ribosyl)-4-imidazolecarboxamide <=> D-erythro-1-(Imidazol-4-yl)glycerol 3-phosphate. N-(5'-Phospho-D-1'-ribulosylformimino)-5-amino-1-(5''-phospho-D-ribosyl)-4-imidazolecarboxamide + L-Glutamine <=> D-erythro-1-(Imidazol-4-yl)glycerol 3-phosphate + 1-(5'-Phosphoribosyl)-5-amino-4-imidazolecarboxamide + L-Glutamate (R04558, EC 4.3.2.10). Catalysed by imidazole glycerol-phosphate synthase subunit HisF: hisF (V8F66_17270); imidazole glycerol-phosphate synthase subunit HisH: hisH (V8F66_17260).
6) D-erythro-1-(Imidazol-4-yl)glycerol 3-phosphate <=> 3-(Imidazol-4-yl)-2-oxopropyl phosphate. D-erythro-1-(Imidazol-4-yl)glycerol 3-phosphate <=> 3-(Imidazol-4-yl)-2-oxopropyl phosphate + H2O (R03457, EC 4.2.1.19). Catalysed by imidazoleglycerol-phosphate dehydratase: hisB (V8F66_17255).
7) 3-(Imidazol-4-yl)-2-oxopropyl phosphate <=> L-Histidinol phosphate. L-Histidinol phosphate + 2-Oxoglutarate <=> 3-(Imidazol-4-yl)-2-oxopropyl phosphate + L-Glutamate (R03243, EC 2.6.1.9). Catalysed by histidinol-phosphate aminotransferase: V8F66_03275, hisC (V8F66_07205), hisC (V8F66_17305).
8) L-Histidinol phosphate <=> L-Histidinol. L-Histidinol phosphate + H2O <=> L-Histidinol + Orthophosphate (R03013, EC 3.1.3.15). Catalysed by histidinol-phosphatase: V8F66_06735, V8F66_19105.
9) L-Histidinol <=> L-Histidinal. L-Histidinol + NAD+ <=> L-Histidinal + NADH + H+ (R03012, EC 1.1.1.23). Catalysed by histidinol dehydrogenase: hisD (V8F66_08320).
10) L-Histidinal <=> L-Histidine. L-Histidinal + H2O + NAD+ <=> L-Histidine + NADH + H+ (R01163, EC 1.1.1.23). Catalysed by histidinol dehydrogenase: hisD.

Heme biosynthesis, plants and bacteria, glutamate => heme (module M00121, complete in this genome)
1) L-Glutamate <=> L-Glutamyl-tRNA(Glu). tRNA(Glu) + L-Glutamate + ATP <=> L-Glutamyl-tRNA(Glu) + Diphosphate + AMP (R05578, EC 6.1.1.17). Catalysed by glutamyl-tRNA synthetase: gltX (V8F66_05830).
2) L-Glutamyl-tRNA(Glu) <=> (S)-4-Amino-5-oxopentanoate. L-Glutamyl-tRNA(Glu) + NADPH + H+ <=> (S)-4-Amino-5-oxopentanoate + tRNA(Glu) + NADP+ (R04109, EC 1.2.1.70). Catalysed by glutamyl-tRNA reductase: hemA (V8F66_14415).
3) (S)-4-Amino-5-oxopentanoate <=> 5-Aminolevulinate. 5-Aminolevulinate <=> (S)-4-Amino-5-oxopentanoate (R02272, EC 5.4.3.8). Catalysed by glutamate-1-semialdehyde 2,1-aminomutase: hemL (V8F66_21930).
4) 5-Aminolevulinate <=> Porphobilinogen. 2 5-Aminolevulinate <=> Porphobilinogen + 2 H2O (R00036, EC 4.2.1.24). Catalysed by porphobilinogen synthase: hemB (V8F66_16870).
5) Porphobilinogen <=> Hydroxymethylbilane. 4 Porphobilinogen + H2O <=> Hydroxymethylbilane + 4 Ammonia (R00084, EC 2.5.1.61). Catalysed by hydroxymethylbilane synthase: hemC (V8F66_20630).
6) Hydroxymethylbilane <=> Uroporphyrinogen III. Hydroxymethylbilane <=> Uroporphyrinogen III + H2O (R03165, EC 4.2.1.75). Catalysed by uroporphyrinogen-III synthase: V8F66_20635.
7) Uroporphyrinogen III <=> Coproporphyrinogen III. Uroporphyrinogen III <=> Coproporphyrinogen III + 4 CO2 (R03197, EC 4.1.1.37). Catalysed by uroporphyrinogen decarboxylase: hemE (V8F66_20245).
8) Coproporphyrinogen III <=> Protoporphyrinogen IX. Coproporphyrinogen III + Oxygen <=> Protoporphyrinogen IX + 2 CO2 + 2 H2O (R03220, EC 1.3.3.3). Catalysed by coproporphyrinogen III oxidase: hemF (V8F66_03010). Alternatively: Coproporphyrinogen III + 2 S-Adenosyl-L-methionine <=> Protoporphyrinogen IX + 2 CO2 + 2 L-Methionine + 2 5'-Deoxyadenosine (R06895, EC 1.3.98.3). Catalysed by oxygen-independent coproporphyrinogen III oxidase: hemN (V8F66_16575).
9) Protoporphyrinogen IX => Protoporphyrin. Protoporphyrinogen IX + 3 Acceptor <=> Protoporphyrin + 3 Reduced acceptor (R12605, EC 1.3.99.-). Catalysed by protoporphyrinogen IX oxidase: V8F66_12840, hemJ (V8F66_21920).
10) Protoporphyrin <=> Heme. Protoporphyrin + Fe2+ <=> Heme + 2 H+ (R00310, EC 4.98.1.1). Catalysed by protoporphyrin/coproporphyrin ferrochelatase: hemH (V8F66_13670).

Riboflavin biosynthesis, plants and bacteria, GTP => riboflavin/FMN/FAD (module M00125, complete in this genome)
1) GTP <=> 2,5-Diamino-6-(5-phospho-D-ribosylamino)pyrimidin-4(3H)-one. GTP + 4 H2O <=> Formate + 2,5-Diamino-6-(5-phospho-D-ribosylamino)pyrimidin-4(3H)-one + 2 Orthophosphate (R00425, EC 3.5.4.25). Catalysed by GTP cyclohydrolase II: ribA (V8F66_05465), ribA (V8F66_20240); 3,4-dihydroxy 2-butanone 4-phosphate synthase / GTP cyclohydrolase II: ribBA (V8F66_06655).
2) 2,5-Diamino-6-(5-phospho-D-ribosylamino)pyrimidin-4(3H)-one <=> 5-Amino-6-(5'-phosphoribosylamino)uracil. 2,5-Diamino-6-(5-phospho-D-ribosylamino)pyrimidin-4(3H)-one + H2O <=> 5-Amino-6-(5'-phosphoribosylamino)uracil + Ammonia (R03459, EC 3.5.4.26). Catalysed by diaminohydroxyphosphoribosylaminopyrimidine deaminase / 5-amino-6-(5-phosphoribosylamino)uracil reductase: V8F66_05460, ribD (V8F66_06650).
3) 5-Amino-6-(5'-phosphoribosylamino)uracil <=> 5-Amino-6-(5'-phospho-D-ribitylamino)uracil. 5-Amino-6-(5'-phospho-D-ribitylamino)uracil + NADP+ <=> 5-Amino-6-(5'-phosphoribosylamino)uracil + NADPH + H+ (R03458, EC 1.1.1.193). Catalysed by diaminohydroxyphosphoribosylaminopyrimidine deaminase / 5-amino-6-(5-phosphoribosylamino)uracil reductase: V8F66_05460, ribD.
4) 5-Amino-6-(5'-phospho-D-ribitylamino)uracil <=> 5-Amino-6-(1-D-ribitylamino)uracil. 5-Amino-6-(5'-phospho-D-ribitylamino)uracil + H2O <=> 5-Amino-6-(1-D-ribitylamino)uracil + Orthophosphate (R07280, EC 3.1.3.104). Catalysed by FMN hydrolase / 5-amino-6-(5-phospho-D-ribitylamino)uracil phosphatase: V8F66_20590.
5) New starting compound: D-Ribulose 5-phosphate <=> L-3,4-Dihydroxybutan-2-one 4-phosphate. D-Ribulose 5-phosphate <=> L-3,4-Dihydroxybutan-2-one 4-phosphate + Formate (R07281, EC 4.1.99.12). Catalysed by 3,4-dihydroxy 2-butanone 4-phosphate synthase / GTP cyclohydrolase II: ribBA.
6) 5-Amino-6-(1-D-ribitylamino)uracil + L-3,4-Dihydroxybutan-2-one 4-phosphate <=> 6,7-Dimethyl-8-(D-ribityl)lumazine. 5-Amino-6-(1-D-ribitylamino)uracil + L-3,4-Dihydroxybutan-2-one 4-phosphate <=> 6,7-Dimethyl-8-(D-ribityl)lumazine + 2 H2O + Orthophosphate (R04457, EC 2.5.1.78). Catalysed by 6,7-dimethyl-8-ribityllumazine synthase: ribE (V8F66_06660), V8F66_18415.
7) 6,7-Dimethyl-8-(D-ribityl)lumazine <=> Riboflavin. 2 6,7-Dimethyl-8-(D-ribityl)lumazine <=> Riboflavin + 5-Amino-6-(1-D-ribitylamino)uracil (R00066, EC 2.5.1.9). Catalysed by riboflavin synthase: V8F66_11815.
8) Riboflavin <=> FMN. ATP + Riboflavin <=> ADP + FMN (R00549, EC 2.7.1.26). Catalysed by riboflavin kinase / FMN adenylyltransferase: ribF (V8F66_17605).
9) FMN <=> FAD. ATP + FMN <=> Diphosphate + FAD (R00161, EC 2.7.7.2). Catalysed by riboflavin kinase / FMN adenylyltransferase: ribF.

Ubiquinone biosynthesis, prokaryotes, chorismate (+ polyprenyl-PP) => ubiquinol (module M00117, complete in this genome)
1) Chorismate <=> 4-Hydroxybenzoate. 4-Hydroxybenzoate + Pyruvate <=> Chorismate (R01302, EC 4.1.3.40). Catalysed by chorismate lyase: V8F66_21455.
2) 4-Hydroxybenzoate + all-trans-Polyprenyl diphosphate <=> 4-Hydroxy-3-polyprenylbenzoate. all-trans-Polyprenyl diphosphate + 4-Hydroxybenzoate <=> 4-Hydroxy-3-polyprenylbenzoate + Diphosphate (R05000, EC 2.5.1.39). Catalysed by 4-hydroxybenzoate polyprenyltransferase: ubiA (V8F66_21450).
3) 4-Hydroxy-3-polyprenylbenzoate <=> 2-Polyprenylphenol. 2-Polyprenylphenol + CO2 <=> 4-Hydroxy-3-polyprenylbenzoate (R04985, EC 4.1.1.98). Catalysed by 4-hydroxy-3-polyprenylbenzoate decarboxylase: ubiD (V8F66_02555); flavin prenyltransferase: V8F66_12320.
4) 2-Polyprenylphenol <=> 2-Polyprenyl-6-hydroxyphenol. 2-Polyprenylphenol + NADPH + H+ + Oxygen <=> 2-Polyprenyl-6-hydroxyphenol + NADP+ + H2O (R08768, EC 1.14.13.240). Catalysed by 2-polyprenylphenol 6-hydroxylase: V8F66_00150.
5) 2-Polyprenyl-6-hydroxyphenol <=> 2-Polyprenyl-6-methoxyphenol. 2-Polyprenyl-6-hydroxyphenol + S-Adenosyl-L-methionine <=> 2-Polyprenyl-6-methoxyphenol + S-Adenosyl-L-homocysteine (R08769, EC 2.1.1.222). Catalysed by 2-polyprenyl-6-hydroxyphenyl methylase / 3-demethylubiquinone-9 3-methyltransferase: ubiG (V8F66_10715).
6) 2-Polyprenyl-6-methoxyphenol <=> 2-Methoxy-6-all-trans-polyprenyl-1,4-benzoquinol. 2-Polyprenyl-6-methoxyphenol + Oxygen <=> 2-Methoxy-6-all-trans-polyprenyl-1,4-benzoquinol + H2O (R12658, EC 1.14.13.-). Catalysed by 2-octaprenyl-6-methoxyphenol hydroxylase: ubiH (V8F66_00145).
7) 2-Methoxy-6-all-trans-polyprenyl-1,4-benzoquinol <=> 5-Methoxy-2-methyl-3-(all-trans-polyprenyl)benzene-1,4-diol. S-Adenosyl-L-methionine + 2-Methoxy-6-all-trans-polyprenyl-1,4-benzoquinol <=> S-Adenosyl-L-homocysteine + 5-Methoxy-2-methyl-3-(all-trans-polyprenyl)benzene-1,4-diol (R09737, EC 2.1.1.201). Catalysed by demethylmenaquinone methyltransferase / 2-methoxy-6-polyprenyl-1,4-benzoquinol methylase: ubiE (V8F66_16830).
8) 5-Methoxy-2-methyl-3-(all-trans-polyprenyl)benzene-1,4-diol <=> 3-Demethylubiquinol. 5-Methoxy-2-methyl-3-(all-trans-polyprenyl)benzene-1,4-diol + Reduced acceptor + Oxygen <=> 3-Demethylubiquinol + Acceptor + H2O (R12067, EC 1.14.99.60). Catalysed by 3-demethoxyubiquinol 3-hydroxylase: V8F66_03445; 3-demethoxyubiquinol 3-hydroxylase: coq7 (V8F66_13585).
9) 3-Demethylubiquinol <=> Ubiquinol. S-Adenosyl-L-methionine + 3-Demethylubiquinol <=> S-Adenosyl-L-homocysteine + Ubiquinol (R12657, EC 2.1.1.64). Catalysed by 2-polyprenyl-6-hydroxyphenyl methylase / 3-demethylubiquinone-9 3-methyltransferase: ubiG.

Siroheme biosynthesis, glutamyl-tRNA => siroheme (module M00846, complete in this genome)
1) L-Glutamyl-tRNA(Glu) <=> (S)-4-Amino-5-oxopentanoate. Reaction R04109 (hemA), as in step 2 of module M00121.
2) (S)-4-Amino-5-oxopentanoate <=> 5-Aminolevulinate. Reaction R02272 (hemL), as in step 3 of module M00121.
3) 5-Aminolevulinate <=> Porphobilinogen. Reaction R00036 (hemB), as in step 4 of module M00121.
4) Porphobilinogen <=> Hydroxymethylbilane. Reaction R00084 (hemC), as in step 5 of module M00121.
5) Hydroxymethylbilane <=> Uroporphyrinogen III. Reaction R03165 (V8F66_20635), as in step 6 of module M00121.
6) Uroporphyrinogen III <=> Precorrin 2. 2 S-Adenosyl-L-methionine + Uroporphyrinogen III <=> 2 S-Adenosyl-L-homocysteine + Precorrin 2 (R03194, EC 2.1.1.107). Catalysed by uroporphyrin-III C-methyltransferase / precorrin-2 dehydrogenase / sirohydrochlorin ferrochelatase: cobA (V8F66_11900); uroporphyrin-III C-methyltransferase: cobA (V8F66_04865); uroporphyrin-III C-methyltransferase: V8F66_20640.
7) Precorrin 2 <=> Sirohydrochlorin. Precorrin 2 + NAD+ <=> Sirohydrochlorin + NADH + H+ (R03947, EC 1.3.1.76). Catalysed by uroporphyrin-III C-methyltransferase / precorrin-2 dehydrogenase / sirohydrochlorin ferrochelatase: cobA.
8) Sirohydrochlorin <=> Siroheme. Siroheme + 2 H+ <=> Fe2+ + Sirohydrochlorin (R02864, EC 4.99.1.4). Catalysed by uroporphyrin-III C-methyltransferase / precorrin-2 dehydrogenase / sirohydrochlorin ferrochelatase: cobA.

Shikimate pathway, phosphoenolpyruvate + erythrose-4P => chorismate (module M00022, complete in this genome)
1) Phosphoenolpyruvate + D-Erythrose 4-phosphate <=> 2-Dehydro-3-deoxy-D-arabino-heptonate 7-phosphate. Phosphoenolpyruvate + D-Erythrose 4-phosphate + H2O <=> 2-Dehydro-3-deoxy-D-arabino-heptonate 7-phosphate + Orthophosphate (R01826, EC 2.5.1.54). Catalysed by 3-deoxy-7-phosphoheptulonate synthase: V8F66_02575, V8F66_08765.
2) 2-Dehydro-3-deoxy-D-arabino-heptonate 7-phosphate <=> 3-Dehydroquinate. 2-Dehydro-3-deoxy-D-arabino-heptonate 7-phosphate <=> 3-Dehydroquinate + Orthophosphate (R03083, EC 4.2.3.4). Catalysed by 3-dehydroquinate synthase: aroB (V8F66_03580).
3) 3-Dehydroquinate <=> 3-Dehydroshikimate. 3-Dehydroquinate <=> 3-Dehydroshikimate + H2O (R03084, EC 4.2.1.10). Catalysed by 3-dehydroquinate dehydratase II: V8F66_00385, aroQ (V8F66_21340).
4) 3-Dehydroshikimate <=> Shikimate. Shikimate + NADP+ <=> 3-Dehydroshikimate + NADPH + H+ (R02413, EC 1.1.1.25). Catalysed by shikimate dehydrogenase: aroE (V8F66_03015).
5) Shikimate <=> Shikimate 3-phosphate. ATP + Shikimate <=> ADP + Shikimate 3-phosphate (R02412, EC 2.7.1.71). Catalysed by shikimate kinase: aroK (V8F66_03575).
6) Shikimate 3-phosphate <=> 5-O-(1-Carboxyvinyl)-3-phosphoshikimate. Phosphoenolpyruvate + Shikimate 3-phosphate <=> Orthophosphate + 5-O-(1-Carboxyvinyl)-3-phosphoshikimate (R03460, EC 2.5.1.19). Catalysed by cyclohexadieny/prephenate dehydrogenase / 3-phosphoshikimate 1-carboxyvinyltransferase: V8F66_10035.
7) 5-O-(1-Carboxyvinyl)-3-phosphoshikimate <=> Chorismate. 5-O-(1-Carboxyvinyl)-3-phosphoshikimate <=> Chorismate + Orthophosphate (R01714, EC 4.2.3.5). Catalysed by chorismate synthase: aroC (V8F66_13475).

Tryptophan biosynthesis, chorismate => tryptophan (module M00023, complete in this genome)
1) Chorismate <=> Anthranilate. Chorismate + Ammonia <=> Anthranilate + Pyruvate + H2O (R00985, EC 4.1.3.27). Catalysed by anthranilate synthase component I: V8F66_08885; anthranilate synthase component II: V8F66_07350, V8F66_08880. Alternatively: Chorismate + L-Glutamine <=> Anthranilate + Pyruvate + L-Glutamate (R00986, EC 4.1.3.27). Catalysed by anthranilate synthase component I: V8F66_08885; anthranilate synthase component II: V8F66_07350, V8F66_08880.
2) Anthranilate <=> N-(5-Phospho-D-ribosyl)anthranilate. N-(5-Phospho-D-ribosyl)anthranilate + Diphosphate <=> Anthranilate + 5-Phospho-alpha-D-ribose 1-diphosphate (R01073, EC 2.4.2.18). Catalysed by anthranilate phosphoribosyltransferase: trpD (V8F66_07355).
3) N-(5-Phospho-D-ribosyl)anthranilate <=> 1-(2-Carboxyphenylamino)-1-deoxy-D-ribulose 5-phosphate (R03509, EC 5.3.1.24). Catalysed by phosphoribosylanthranilate isomerase: V8F66_11980.
4) 1-(2-Carboxyphenylamino)-1-deoxy-D-ribulose 5-phosphate <=> Indoleglycerol phosphate. 1-(2-Carboxyphenylamino)-1-deoxy-D-ribulose 5-phosphate <=> Indoleglycerol phosphate + CO2 + H2O (R03508, EC 4.1.1.48). Catalysed by indole-3-glycerol phosphate synthase: trpC (V8F66_07360).
5) Indoleglycerol phosphate <=> L-Tryptophan. L-Serine + Indoleglycerol phosphate <=> L-Tryptophan + D-Glyceraldehyde 3-phosphate + H2O (R02722, EC 4.2.1.20). Catalysed by tryptophan synthase alpha chain: trpA (V8F66_11970), trpA (V8F66_14285); tryptophan synthase beta chain: trpB (V8F66_11975), trpB (V8F66_14290).

Glyoxylate cycle (module M00012, complete in this genome)
1) Acetyl-CoA + Oxaloacetate <=> Citrate. Citrate + CoA <=> Acetyl-CoA + H2O + Oxaloacetate (R00351, EC 2.3.3.1, 2.3.3.5). Catalysed by citrate synthase: gltA (V8F66_05845); 2-methylcitrate synthase: prpC (V8F66_07430).
2) Citrate <=> cis-Aconitate. Citrate <=> cis-Aconitate + H2O (R01325, EC 4.2.1.3). Catalysed by aconitate hydratase 2 / 2-methylisocitrate dehydratase: acnB (V8F66_11700); aconitate hydratase A / 2-methylisocitrate dehydratase: acnA (V8F66_17515).
3) cis-Aconitate <=> Isocitrate. Isocitrate <=> cis-Aconitate + H2O (R01900, EC 4.2.1.3). Catalysed by aconitate hydratase 2 / 2-methylisocitrate dehydratase: acnB; aconitate hydratase A / 2-methylisocitrate dehydratase: acnA.
4) Isocitrate <=> Glyoxylate. Isocitrate <=> Succinate + Glyoxylate (R00479, EC 4.1.3.1). Catalysed by isocitrate/methylisocitrate lyase: V8F66_06115.
5) Acetyl-CoA + Glyoxylate <=> (S)-Malate. (S)-Malate + CoA <=> Acetyl-CoA + H2O + Glyoxylate (R00472, EC 2.3.3.9). Catalysed by malate synthase: V8F66_20415.
6) (S)-Malate <=> Oxaloacetate. (S)-Malate + NAD+ <=> Oxaloacetate + NADH + H+ (R00342, EC 1.1.1.37). Catalysed by malate dehydrogenase: V8F66_17310.

Threonine biosynthesis, aspartate => homoserine => threonine (module M00018, complete in this genome)
1) L-Aspartate <=> 4-Phospho-L-aspartate. ATP + L-Aspartate <=> ADP + 4-Phospho-L-aspartate (R00480, EC 2.7.2.4). Catalysed by aspartate kinase: V8F66_03640.
2) 4-Phospho-L-aspartate <=> L-Aspartate 4-semialdehyde. L-Aspartate 4-semialdehyde + Orthophosphate + NADP+ <=> 4-Phospho-L-aspartate + NADPH + H+ (R02291, EC 1.2.1.11). Catalysed by aspartate-semialdehyde dehydrogenase: asd (V8F66_11995).
3) L-Aspartate 4-semialdehyde <=> L-Homoserine. L-Homoserine + NAD+ <=> L-Aspartate 4-semialdehyde + NADH + H+ (R01773, EC 1.1.1.3). Catalysed by homoserine dehydrogenase: V8F66_02250. Alternatively: L-Homoserine + NADP+ <=> L-Aspartate 4-semialdehyde + NADPH + H+ (R01775, EC 1.1.1.3). Catalysed by homoserine dehydrogenase: V8F66_02250.
4) L-Homoserine <=> O-Phospho-L-homoserine. ATP + L-Homoserine <=> ADP + O-Phospho-L-homoserine (R01771, EC 2.7.1.39). Catalysed by homoserine kinase type II: V8F66_17120.
5) O-Phospho-L-homoserine <=> L-Threonine. O-Phospho-L-homoserine + H2O <=> L-Threonine + Orthophosphate (R01466, EC 4.2.3.1). Catalysed by threonine synthase: thrC (V8F66_02255).

Pantothenate biosynthesis, valine/L-aspartate => pantothenate (module M00119, complete in this genome)
1) L-Valine <=> 3-Methyl-2-oxobutanoic acid. Reaction R01214 (V8F66_01600, V8F66_02670, V8F66_03270), as in step 5 of module M00019.
2) 3-Methyl-2-oxobutanoic acid <=> 2-Dehydropantoate. 5,10-Methylenetetrahydrofolate + 3-Methyl-2-oxobutanoic acid + H2O <=> Tetrahydrofolate + 2-Dehydropantoate (R01226, EC 2.1.2.11). Catalysed by 3-methyl-2-oxobutanoate hydroxymethyltransferase: panB (V8F66_01640).
3) 2-Dehydropantoate <=> (R)-Pantoate. (R)-Pantoate + NADP+ <=> 2-Dehydropantoate + NADPH + H+ (R02472, EC 1.1.1.169). Catalysed by 2-dehydropantoate 2-reductase: V8F66_08990, V8F66_20895.
4) New starting compound: L-Aspartate <=> beta-Alanine. L-Aspartate <=> beta-Alanine + CO2 (R00489, EC 4.1.1.11). Catalysed by aspartate 1-decarboxylase: panD (V8F66_01630).
5) (R)-Pantoate + beta-Alanine <=> Pantothenate. ATP + (R)-Pantoate + beta-Alanine <=> AMP + Diphosphate + Pantothenate (R02473, EC 6.3.2.1). Catalysed by pantoate--beta-alanine ligase: panC (V8F66_01635).

Leucine biosynthesis, 2-oxoisovalerate => 2-oxoisocaproate (module M00432, complete in this genome)
1) 3-Methyl-2-oxobutanoic acid + Acetyl-CoA <=> alpha-Isopropylmalate. alpha-Isopropylmalate + CoA <=> Acetyl-CoA + 3-Methyl-2-oxobutanoic acid + H2O (R01213, EC 2.3.3.13). Catalysed by 2-isopropylmalate synthase: leuA (V8F66_07910), V8F66_15860.
2) alpha-Isopropylmalate <=> (2R,3S)-3-Isopropylmalate. alpha-Isopropylmalate <=> 2-Isopropylmaleate + H2O (R03968, EC 4.2.1.33). Catalysed by 3-isopropylmalate/(R)-2-methylmalate dehydratase large subunit: leuC (V8F66_12010); 3-isopropylmalate/(R)-2-methylmalate dehydratase small subunit: leuD (V8F66_12005). Then: (2R,3S)-3-Isopropylmalate <=> 2-Isopropylmaleate + H2O (R04001, EC 4.2.1.33). Catalysed by 3-isopropylmalate/(R)-2-methylmalate dehydratase large subunit: leuC; 3-isopropylmalate/(R)-2-methylmalate dehydratase small subunit: leuD.
3) (2R,3S)-3-Isopropylmalate => 4-Methyl-2-oxopentanoate. (2R,3S)-3-Isopropylmalate + NAD+ <=> (2S)-2-Isopropyl-3-oxosuccinate + NADH + H+ (R04426, EC 1.1.1.85). Catalysed by 3-isopropylmalate dehydrogenase: leuB (V8F66_12000). Then: 4-Methyl-2-oxopentanoate + CO2 <=> (2S)-2-Isopropyl-3-oxosuccinate (R01652). Non-enzymatic.

dTDP-L-Rha biosynthesis, Glc-1P => dTDP-L-Rha (module M00793, complete in this genome)
1) D-Glucose 1-phosphate <=> dTDP-glucose. dTTP + D-Glucose 1-phosphate <=> Diphosphate + dTDP-glucose (R02328, EC 2.7.7.24). Catalysed by glucose-1-phosphate thymidylyltransferase: rfbA (V8F66_06880).
2) dTDP-glucose <=> dTDP-4-oxo-6-deoxy-D-glucose. dTDP-glucose <=> dTDP-4-oxo-6-deoxy-D-glucose + H2O (R06513, EC 4.2.1.46). Catalysed by dTDP-glucose 4,6-dehydratase: rfbB (V8F66_06870).
3) dTDP-4-oxo-6-deoxy-D-glucose <=> dTDP-4-dehydro-beta-L-rhamnose (R06514, EC 5.1.3.13). Catalysed by dTDP-4-dehydrorhamnose 3,5-epimerase: rfbC (V8F66_06885).
4) dTDP-4-dehydro-beta-L-rhamnose <=> dTDP-L-rhamnose. dTDP-L-rhamnose + NADP+ <=> dTDP-4-dehydro-beta-L-rhamnose + NADPH + H+ (R02777, EC 1.1.1.133). Catalysed by dTDP-4-dehydrorhamnose reductase: V8F66_00525, rfbD (V8F66_06875).

Photorespiration (module M00532, partly present)
1) D-Ribulose 1,5-bisphosphate <=> 2-Phosphoglycolate + 3-Phospho-D-glycerate. Reaction R03140. No gene is listed for this step.
2) 2-Phosphoglycolate <=> Glycolate. 2-Phosphoglycolate + H2O <=> Glycolate + Orthophosphate (R01334, EC 3.1.3.18). Catalysed by phosphoglycolate phosphatase: V8F66_07340, V8F66_08580.
3) Glycolate + Oxygen <=> Glyoxylate + Hydrogen peroxide (R00475, EC 1.1.3.15). Catalysed by glycolate dehydrogenase FAD-linked subunit: glcD (V8F66_16480); glycolate dehydrogenase FAD-binding subunit: glcE (V8F66_16485); glycolate dehydrogenase iron-sulfur subunit: glcF (V8F66_16490).
4) Hydrogen peroxide <=> Oxygen. 2 Hydrogen peroxide <=> Oxygen + 2 H2O (R00009, EC 1.11.1.6). Catalysed by catalase: V8F66_05780.
5) From the product of step 3: Glyoxylate + L-Glutamate <=> 2-Oxoglutarate + Glycine. Glycine + 2-Oxoglutarate <=> Glyoxylate + L-Glutamate (R00372, EC 2.6.1.44). Catalysed by alanine-glyoxylate transaminase / serine-glyoxylate transaminase / serine-pyruvate transaminase: V8F66_16435.
- Alternative to step 5: Glyoxylate => Glycine. L-Alanine + Glyoxylate <=> Pyruvate + Glycine (R00369, EC 2.6.1.44). Catalysed by alanine-glyoxylate transaminase / serine-glyoxylate transaminase / serine-pyruvate transaminase: V8F66_16435.
6) Glycine <=> L-Serine. 5,10-Methylenetetrahydrofolate + Glycine + H2O <=> Tetrahydrofolate + L-Serine (R00945, EC 2.1.2.1). Catalysed by glycine hydroxymethyltransferase: glyA (V8F66_06580), glyA (V8F66_19405).
7) L-Serine + Glyoxylate <=> Hydroxypyruvate + Glycine (R00588, EC 2.6.1.45). Catalysed by alanine-glyoxylate transaminase / serine-glyoxylate transaminase / serine-pyruvate transaminase: V8F66_16435.
8) Hydroxypyruvate <=> D-Glycerate. D-Glycerate + NAD+ <=> Hydroxypyruvate + NADH + H+ (R01388, EC 1.1.1.29, 1.1.1.81). Catalysed by glycerate dehydrogenase: V8F66_10640; glyoxylate/hydroxypyruvate reductase: V8F66_00380, V8F66_14250, V8F66_16035. Alternatively: D-Glycerate + NADP+ <=> Hydroxypyruvate + NADPH + H+ (R01392, EC 1.1.1.79, 1.1.1.81). Catalysed by glyoxylate/hydroxypyruvate reductase: V8F66_00380, V8F66_14250, V8F66_16035.
9) D-Glycerate <=> 3-Phospho-D-glycerate. Reaction R01514. No gene is listed for this step.
10) From the product of step 7: Glycine <=> Ammonia. Glycine + Tetrahydrofolate + NAD+ <=> 5,10-Methylenetetrahydrofolate + Ammonia + CO2 + NADH + H+ (R01221, EC 1.4.1.27). Catalysed by glycine cleavage system P protein (glycine dehydrogenase): gcvP (V8F66_10450); dihydrolipoyl dehydrogenase: lpdA (V8F66_05880), V8F66_10995; glycine cleavage system T protein (aminomethyltransferase): gcvT (V8F66_10465); glycine cleavage system H protein: gcvH (V8F66_10455).

Menaquinone biosynthesis, chorismate (+ polyprenyl-PP) => menaquinol (module M00116, partly present)
1) Chorismate <=> Isochorismate (R01717, EC 5.4.4.2). Catalysed by menaquinone-specific isochorismate synthase: V8F66_18600.
2) Isochorismate <=> 2-Succinyl-5-enolpyruvyl-6-hydroxy-3-cyclohexene-1-carboxylate. Isochorismate + 2-Oxoglutarate <=> 2-Succinyl-5-enolpyruvyl-6-hydroxy-3-cyclohexene-1-carboxylate + CO2 (R08165, EC 2.2.1.9). Catalysed by 2-succinyl-5-enolpyruvyl-6-hydroxy-3-cyclohexene-1-carboxylate synthase: menD (V8F66_18595).
3) 2-Succinyl-5-enolpyruvyl-6-hydroxy-3-cyclohexene-1-carboxylate <=> (1R,6R)-6-Hydroxy-2-succinylcyclohexa-2,4-diene-1-carboxylate. 2-Succinyl-5-enolpyruvyl-6-hydroxy-3-cyclohexene-1-carboxylate <=> (1R,6R)-6-Hydroxy-2-succinylcyclohexa-2,4-diene-1-carboxylate + Pyruvate (R08166, EC 4.2.99.20). Catalysed by 2-succinyl-6-hydroxy-2,4-cyclohexadiene-1-carboxylate synthase: menH (V8F66_18590).
4) (1R,6R)-6-Hydroxy-2-succinylcyclohexa-2,4-diene-1-carboxylate <=> 2-Succinylbenzoate. 2-Succinylbenzoate + H2O <=> (1R,6R)-6-Hydroxy-2-succinylcyclohexa-2,4-diene-1-carboxylate (R04031, EC 4.2.1.113). Catalysed by o-succinylbenzoate synthase: menC (V8F66_18555).
